One subsystem of AGORA2 Escherichia coli KTE118, a genome-scale metabolic model of Escherichia coli KTE118, version 2.01: 4 reactions and 4 genes.

reaction | equation | compartment | EC | gene rule | PMID
NADH:hydroxylamine oxidoreductase | H2O + NAD+ + Ammonium <-> 2 H+ + Hydroxylamine + NADH | cytosol | - | WP_000458817.1 or A1Y5_RS15585 | -
nitric oxide dioxygenase | NADH + 2 Nitric oxide + 2 O2 -> H+ + NAD+ + 2 Nitrate | cytosol | 1.14.12.17 | 1182709.3.3640_88.peg | -
nitric oxide dioxygenase | NADPH + 2 Nitric oxide + 2 O2 -> H+ + NADP+ + 2 Nitrate | cytosol | 1.14.12.17 | 1182709.3.3640_88.peg | -
Ureidoglycolate hydrolase | H2O + 2 H+ + (-)-Ureidoglycolate -> CO2 + glyoxylate + 2 Ammonium | cytosol | 3.5.3.19 | A1Y5_RS17135 | -

Subsystem: Nitrogen metabolism